Polycyclic aromatic hydrocarbon degradation - Halomonas sp. NyZ770
KEGG pathway hany00624
Organism: Halomonas sp. NyZ770 (Prokaryotes > Bacteria > other Gammaproteobacteria > Halomonas)
The steps and any description are KEGG's general ones. This genome's genes are matched to them by orthology.
Only part of this genome's gene assignments is listed here.
Class: Metabolism > Xenobiotics biodegradation and metabolism

[Phthalate degradation, phthalate => protocatechuate (module M00623, complete in this genome)]
1. Phthalate => cis-4,5-Dihydroxycyclohexa-1(6),2-diene-1,2-dicarboxylate. Phthalate + Oxygen + NADH + H+ <=> cis-4,5-Dihydroxycyclohexa-1(6),2-diene-1,2-dicarboxylate + NAD+ (R03630, EC 1.14.12.7). Catalysed by phthalate 4,5-dioxygenase: LG409_17180; phthalate 4,5-dioxygenase reductase component: LG409_17135.
2. cis-4,5-Dihydroxycyclohexa-1(6),2-diene-1,2-dicarboxylate => 4,5-Dihydroxyphthalate. cis-4,5-Dihydroxycyclohexa-1(6),2-diene-1,2-dicarboxylate + NAD+ <=> 4,5-Dihydroxyphthalate + NADH + H+ (R05275, EC 1.3.1.64). Catalysed by phthalate 4,5-cis-dihydrodiol dehydrogenase: LG409_17140.
3. 4,5-Dihydroxyphthalate => 3,4-Dihydroxybenzoate. 4,5-Dihydroxyphthalate <=> 3,4-Dihydroxybenzoate + CO2 (R01635, EC 4.1.1.55). Catalysed by 4,5-dihydroxyphthalate decarboxylase: LG409_17175.

[Further reactions]
3,4-Dihydroxybenzoate => 3-Carboxy-cis,cis-muconate. 3,4-Dihydroxybenzoate + Oxygen <=> 3-Carboxy-cis,cis-muconate (R01631, EC 1.13.11.3). Catalysed by protocatechuate 3,4-dioxygenase, alpha subunit: pcaG (LG409_17045); protocatechuate 3,4-dioxygenase, beta subunit: pcaH (LG409_17050).
4-Hydroxyphthalate => 3-Hydroxybenzoate. 4-Hydroxyphthalate <=> 3-Hydroxybenzoate + CO2 (R05375, EC 4.1.1.55). Catalysed by 4,5-dihydroxyphthalate decarboxylase: LG409_17175.

[Modules complete in this genome]
Phthalate degradation, phthalate => protocatechuate (M00623)
